Organism: Rattus norvegicus
Category: Metabolic

## Reactions
1. NADH + Dihydroxyacetone phosphate + Hydrogen Ion => NAD + Glycerol 3-phosphate; catalyst: Glycerol-3-phosphate dehydrogenase [NAD(+)], cytoplasmic (Gpd1l)
2. Isoheneicosanoyl-CoA + Glycerol 3-phosphate => Coenzyme A + LPA(i-21:0/0:0); catalyst: Glycerol-3-phosphate acyltransferase 2, mitochondrial (Gpat2)
3. Transport: LPA(i-21:0/0:0) [Mitochondrial Outer Membrane] => LPA(i-21:0/0:0) [Endoplasmic Reticulum Membrane]
4. LPA(i-21:0/0:0) + Tridecanoyl-CoA => Coenzyme A + PA(i-21:0/13:0); catalyst: 1-acylglycerol-3-phosphate O-acyltransferase 1
5. Water + PA(i-21:0/13:0) => DG(i-21:0/13:0/0:0) + Phosphate; catalyst: Lipin 2
6. DG(i-21:0/13:0/0:0) + Isooctadecanoyl-CoA => Coenzyme A + TG(i-21:0/13:0/i-18:0); catalyst: Diacylglycerol O-acyltransferase (Dgat1)

## Linked pathways
Glycolysis via Dihydroxyacetone phosphate

## Proteins
Glycerol-3-phosphate dehydrogenase [NAD(+)] (Gpd1l, D3ZAP9); Glycerol-3-phosphate acyltransferase 2, mitochondrial (Gpat2, D3ZI76); 1-acylglycerol-3-phosphate O-acyltransferase 1; Lipin 2; Diacylglycerol O-acyltransferase 1 (Dgat1, Q9ERM3)

## Metabolites
Coenzyme A; DG(i-21:0/13:0/0:0); Dihydroxyacetone phosphate; Glycerol 3-phosphate; Hydrogen Ion; Isoheneicosanoyl-CoA; Isooctadecanoyl-CoA; LPA(i-21:0/0:0); NAD; NADH; PA(i-21:0/13:0); Phosphate; TG(i-21:0/13:0/i-18:0); Tridecanoyl-CoA; Water

## Description
A triglyceride (TG, triacylglycerol, TAG, or triacylglyceride) is an ester derived from glycerol and three fatty acids. Triglycerides are the main constituents of body fat in humans and other animals, as well as vegetable fat. They are also present in the blood to enable the bidirectional transference of adipose fat and blood glucose from the liver, and are a major component of human skin oils (Wikipedia). De novo biosynthesis of triglycerides is also known as the phosphatidic acid pathway, and it is mainly associated with the liver and adipose tissue. All membrane-localized enzymes are coloured dark green in the image. First, dihydroxyacetone phosphate (or glycerone phosphate) from glycolysis is used by the cytosolic enzyme glycerol-3-phosphate dehydrogenase [NAD(+)] to synthesize sn-glycerol 3-phosphate. Second, the mitochondrial outer membrane enzyme glycerol-3-phosphate acyltransferase esterifies an acyl-group to the sn-1 position of sn-glycerol 3-phosphate to form 1-acyl-sn-glycerol 3-phosphate (lysophosphatidic acid or LPA). The next three steps are localized to the endoplasmic reticulum membrane. The enzyme 1-acyl-sn-glycerol-3-phosphate acyltransferase converts LPA into phosphatidic acid (1,2-diacyl-sn-glycerol 3-phosphate) by esterifying an acyl-group to the sn-2 position of the glycerol backbone. Next, magnesium-dependent phosphatidate phosphatase catalyzes the conversion of phosphatidic acid into diacylglycerol. Last, the enzyme diacylglycerol O-acyltransferase synthesizes triacylglycerol from diacylglycerol and a fatty acyl-CoA.

Pathway: De Novo Triacylglycerol Biosynthesis TG(i-21:0/13:0/i-18:0) (SMP0107604, PW108645)